N-acetylglucosamine degradation I in Bacteroides caecimuris
Subsystem of I48 (AGStecher/OMM12-Resource), a genome-scale metabolic model of Bacteroides caecimuris. It holds 4 reactions and 4 genes.

1. N-Acetyl-D-glucosamine-6-phosphate amidohydrolase (rxn01484_c0), EC 3.5.1.25, 3.5.1.80
   H2O + N-Acetyl-D-glucosamine 6-phosphate -> Acetate + D-Glucosamine phosphate  (cytosol)
   Genes: QQR17388_1 or QQR17389_1 or QQR19004_1
   KEGG R02059; MetaNetX MNXR95528

2. N-Acetyl-D-galactosamine 6-phosphate amidohydrolase (rxn03504_c0), EC 3.5.1.25, 3.5.1.80
   H2O + N-Acetyl-D-galactosamine 6-phosphate <-> Acetate + D-Galactosamine 6-phosphate  (cytosol)
   Genes: QQR17388_1 or QQR17389_1 or QQR19004_1
   KEGG R05168; MetaNetX MNXR109369

3. D-glucosamine-6-phosphate aminohydrolase (ketol isomerizing) (rxn00552_c0), EC 3.5.99.6, 5.3.1.10
   H2O + D-Glucosamine phosphate -> NH3 + D-fructose-6-phosphate  (cytosol)
   Genes: QQR18628_1
   KEGG R00765; MetaNetX MNXR99905

4. D-glucosamine-6-phosphate aminohydrolase (ketol isomerizing) (rxn15061_c0), EC 3.5.99.6, 5.3.1.10
   H2O + D-Glucosamine phosphate -> NH3 + 6-O-phosphonato-beta-D-fructofuranose  (cytosol)
   Genes: QQR18628_1

Genes: QQR18628_1, QQR17388_1, QQR17389_1, QQR19004_1